HCN detoxification in an organism or community that the file does not name
Subsystem of Model Exported from COBRA Toolbox (emilpaulitz/PCM), a genome-scale metabolic model of an organism or community that the file does not name. It holds 4 reactions.

reaction | equation | compartment | EC | gene rule | PMID
L-asparagine hydro-lyase (3-cyanoalanine-forming) | H2O, water + 3-Cyano-L-alanine + 0.448197 prot_standard -> L-Asparagine | chloroplast | 3.5.5.4, 4.2.1.65 | - | -
L-cysteine hydrogen-sulfide-lyase (adding HCN) | Cysteine + Hydrogen cyanide + 0.448197 prot_standard -> H+, proton + 3-Cyano-L-alanine + Hydrosulfide | chloroplast | 4.4.1.9 | - | -
L-cysteine hydrogen-sulfide-lyase (adding HCN) (reversible) | H+, proton + 3-Cyano-L-alanine + Hydrosulfide + 0.448197 prot_standard -> Cysteine + Hydrogen cyanide | chloroplast | 4.4.1.9 | - | -
Boundary reactions, chloroplast, leaves the system: Hydrogen cyanide.